G62_gf (liaochen1988/Deep_learning_metabolomics_Sergei): Threonine and Lysine Metabolism
Organism: an organism or community that the file does not name
7 reactions and 2 genes.
The model file names no subsystems; reactions are grouped by the subsystem or pathway that their identifiers have in BiGG, VMH, KEGG or MetaCyc, so a group may be only a fragment of its pathway.

1. Aspartate-semialdehyde dehydrogenase, EC 1.2.1.11
   L-Aspartate 4-semialdehyde + NADP+ + Phosphate <-> 4-Phospho-L-aspartate + H+ + NADPH  (cytosol)
   Genes: FOGANPOJ_01783

2. Aspartate kinase, EC 2.7.2.4
   L-Aspartate + ATP <-> 4-Phospho-L-aspartate + ADP  (cytosol)

3. Threonine synthase, EC 4.2.3.1
   H2O + O-Phospho-L-homoserine -> Phosphate + L-Threonine  (cytosol)
   Genes: FOGANPOJ_01152

4. Diaminopimelate epimerase, EC 5.1.1.7
   LL-2,6-Diaminoheptanedioate <-> Meso-2,6-Diaminoheptanedioate  (cytosol)

5. Diaminopimelate decarboxylase, EC 4.1.1.20
   Meso-2,6-Diaminoheptanedioate + H+ -> CO2 + L-Lysine  (cytosol)

6. Lysine decarboxylase, EC 4.1.1.18
   H+ + L-Lysine <-> 1,5-Diaminopentane + CO2  (cytosol)

7. Dihydrodipicolinate synthase
   L-Aspartate 4-semialdehyde + Pyruvate -> 2,3-Dihydrodipicolinate + 2 H2O + H+  (cytosol)

Genes: FOGANPOJ_01783, FOGANPOJ_01152